AGORA2 Escherichia coli KTE104: Pyrimidine catabolism
Organism: Escherichia coli KTE104
16 reactions and 23 genes.

reaction | equation | compartment | EC | gene rule | PMID
2DOHMC5DPT: ATP:2-deoxy-5-hydroxymethylcytidine-5-diphosphate phosphotransferase | 2-Deoxy-5-hydroxymethylcytidine-5-diphosphate + ATP <-> 2-Deoxy-5-hydroxymethylcytidine-5-triphosphate + ADP | cytosol | - | WP_000963841.1 | -
CSND: Cytosine Deaminase | cytosine + H2O + H+ -> Ammonium + uracil | cytosol | 3.5.4.1 | WI5_RS04315 or WP_001468097.1 | -
PYNP2r: Pyrimidine-Nucleoside Phosphorylase (Uracil) | phosphate + Uridine <-> alpha-D-Ribose 1-phosphate + uracil | cytosol | 2.4.2.2, 2.4.2.3 | WP_000045178.1 or WI5_RS04935 | -
DCTPAH: dCTP aminohydrolase (dUMP-forming) | dCTP + 2 H2O -> dUMP + Ammonium + Diphosphate | cytosol | - | WP_000553553.1 or WI5_RS13710 | -
NTD1: 5-Nucleotidase (dUMP) | dUMP + H2O -> Deoxyuridine + phosphate | cytosol | 3.1.3.5, 3.1.3.89 | (WI5_RS03805 or WI5_RS03820 or WI5_RS03815 or WI5_RS00595) or WI5_RS10735 | -
DHPM1: Dihydropyrimidinase (5, 6-Dihydrouracil) | 5,6-dihydrouracil + H2O -> N-carbamoyl-beta-alaninate + H+ | cytosol | 3.5.2.2 | WI5_RS22760 or WI5_RS14865 or WI5_RS02605 | -
DHPM2: Dihydropyrimidinase (Dihydrothymine) | 5,6-dihydrothymine + H2O -> 3-Ureidoisobutyrate + H+ | cytosol | 3.5.2.2 | WI5_RS02605 or WI5_RS22760 or WI5_RS14865 | -
DUTPDP: DUTP Diphosphatase | dUTP + H2O -> dUMP + H+ + Diphosphate | cytosol | 3.6.1.-, 3.6.1.23, 3.6.1.9 | (WI5_RS05940 or WP_000976066.1) or (WP_000892317.1 or WP_001305111.1 or WI5_RS08940) | -
MCSNAH1r: 5-Methylcytosine aminohydrolase | 5-Methylcytosine + H2O + H+ -> Ammonium + Thymine | cytosol | 3.5.4.1 | WI5_RS04315 or WP_001468097.1 | -
TMDPP: Thymidine Phosphorylase | phosphate + Thymidine <-> 2-Deoxy-D-ribose 1-phosphate + Thymine | cytosol | 2.4.2.2, 2.4.2.4 | WI5_RS01405 or WP_000477822.1 | -
NTD2: 5-Nucleotidase (UMP) | H2O + UMP -> phosphate + Uridine | cytosol | 3.1.3.5 | WI5_RS03815 or WI5_RS00595 or WI5_RS03820 or WI5_RS03805 | -
NTD3: 5-Nucleotidase (dCMP) | dCMP + H2O -> Deoxycytidine + phosphate | cytosol | 3.1.3.5, 3.1.3.89 | WI5_RS03820 or WI5_RS03815 or WI5_RS00595 or WI5_RS03805 | -
DCYTD: Deoxycytidine Deaminase | Deoxycytidine + H2O + H+ -> Deoxyuridine + Ammonium | cytosol | 3.5.4.5 | (WI5_RS13710 or WP_000553553.1) or WI5_RS00365 | -
NTD4: 5-Nucleotidase (CMP) | CMP + H2O -> Cytidine + phosphate | cytosol | 3.1.3.5, 3.1.3.91 | WI5_RS00595 or WI5_RS03815 or WI5_RS03820 or WI5_RS03805 | -
CYTD: Cytidine Deaminase | Cytidine + H2O + H+ -> Ammonium + Uridine | cytosol | 3.5.4.5 | (WI5_RS13710 or WP_000553553.1) or WI5_RS00365 | -
NTD5: 5-Nucleotidase (dTMP) | dTMP + H2O -> phosphate + Thymidine | cytosol | 3.1.3.35, 3.1.3.5, 3.1.3.89 | WI5_RS03820 or WI5_RS03815 or WI5_RS00595 or WI5_RS03805 | -

Genes: WP_000963841.1, WI5_RS04315, WP_001468097.1, WI5_RS13710, WP_000553553.1, WI5_RS00365, WI5_RS22760, WI5_RS14865, WI5_RS02605, WI5_RS05940, WP_000976066.1, WP_000892317.1, WP_001305111.1, WI5_RS08940, WI5_RS03805, WI5_RS03820, WI5_RS03815, WI5_RS00595, WI5_RS10735, WP_000045178.1, WI5_RS04935, WI5_RS01405, WP_000477822.1